Unassigned in Campylobacter coli 2553
Subsystem of AGORA2 Campylobacter coli 2553, a genome-scale metabolic model of Campylobacter coli 2553, version 2.01. It holds 5 reactions and 5 genes.

1. Propanoate:CoA ligase (AMP-forming) irreversible
   ATP + proton + Propionate => Propinol adenylate + Diphosphate  (cytosol)
   Genes: CCO106_RS01240 or CCO106_RS04385 or WP_002779507.1

2. Propinol Adenylate:Coa Ligase (AMP-Forming) Ec:6.2.1.17 Ec:6.2.1.1
   Propinol adenylate + Coenzyme A <=> AMP + proton + Propanoyl-CoA  (cytosol)
   Genes: CCO106_RS01240 or WP_002779507.1 or CCO106_RS04385

3. ATP:(R)-Glycerate 3-Phosphotransferase Ec:2.7.1.31
   ATP + D-glycerate => 3-Phospho-D-glycerate + ADP + proton  (cytosol)
   Genes: CCO106_RS00380

4. Isocitrate:NADP+ Oxidoreductase (Decarboxylating) Ec:1.1.1.42
   Isocitrate + Nicotinamide adenine dinucleotide phosphate <=> oxalatosuccinate(3-) + proton + Nicotinamide adenine dinucleotide phosphate - reduced  (cytosol)
   Genes: CCO106_RS06655

5. Oxalosuccinate:NADP+ Oxidoreductase (Decarboxylating) Ec:1.1.1.42
   oxalatosuccinate(3-) + proton => 2-Oxoglutarate + Carbon dioxide  (cytosol)
   Genes: CCO106_RS06655

Genes: CCO106_RS06655, CCO106_RS01240, WP_002779507.1, CCO106_RS04385, CCO106_RS00380